iECO111_1330 (pascalaldo/bigg_models_data): Arginine and Proline Metabolism
Organism: an organism or community that the file does not name
41 reactions and 40 genes.

1. acetylornithine deacetylase, EC 3.5.1.14, 3.5.1.16
   N2-Acetyl-L-ornithine + H2O => Ornithine + Acetate  (cytosol)
   Genes: ECO111_4782

2. ornithine carbamoyltransferase, EC 2.1.3.3
   Carbamoyl phosphate + Ornithine <=> L-Citrulline + Phosphate + H+  (cytosol)
   Genes: ECO111_5138

3. argininosuccinate synthase, EC 6.3.4.5
   ATP + L-Citrulline + L-Aspartate => H+ + AMP + N(omega)-(L-Arginino)succinate + Diphosphate  (cytosol)
   Genes: ECO111_3995

4. argininosuccinate lyase, EC 4.3.2.1
   N(omega)-(L-Arginino)succinate <=> L-Arginine + Fumarate  (cytosol)
   Genes: ECO111_4785

5. arginine decarboxylase, EC 4.1.1.19
   H+ + L-Arginine => Agmatine + CO2  (cytosol)
   Genes: ECO111_4987

6. agmatinase, EC 3.5.3.11
   Agmatine + H2O => Urea + Putrescine  (cytosol)
   Genes: ECO111_3684

7. Putrescine Transaminase, EC 2.6.1.29, 2.6.1.82
   2-Oxoglutarate + Putrescine => L-Glutamate + 4-Aminobutanal  (cytosol)
   Genes: ECO111_3895

8. Aminobutyraldehyde dehydrogenase, EC 1.2.1.-, 1.2.1.19, 1.2.1.3
   4-Aminobutanal + NAD+ + H2O => 4-Aminobutanoate + NADH + 2 H+  (cytosol)
   Genes: ECO111_1833

9. 4-aminobutyrate transaminase, EC 2.6.1.19
   2-Oxoglutarate + 4-Aminobutanoate => Succinic semialdehyde + L-Glutamate  (cytosol)
   Genes: ECO111_3386 or ECO111_1685

10. N-acetylglutamate synthase, EC 2.3.1.1
   L-Glutamate + Acetyl-CoA => CoA + N-Acetyl-L-glutamate + H+  (cytosol)
   Genes: ECO111_3546

11. acetylglutamate kinase, EC 2.7.2.8
   ATP + N-Acetyl-L-glutamate => ADP + N-Acetyl-L-glutamyl 5-phosphate  (cytosol)
   Genes: ECO111_4784

12. N-acetyl-g-glutamyl-phosphate reductase, EC 1.2.1.38
   NADP+ + Phosphate + N-Acetyl-L-glutamate 5-semialdehyde <=> NADPH + H+ + N-Acetyl-L-glutamyl 5-phosphate  (cytosol)
   Genes: ECO111_4783

13. acetylornithine transaminase, EC 2.6.1.11
   2-Oxoglutarate + N2-Acetyl-L-ornithine <=> L-Glutamate + N-Acetyl-L-glutamate 5-semialdehyde  (cytosol)
   Genes: ECO111_2259 or ECO111_4169

14. N-acetylornithine deacetylase
   H2O + N-Acetyl-L-glutamate 5-semialdehyde => L-Glutamate 5-semialdehyde + Acetate  (cytosol)
   Genes: ECO111_4782

15. L-glutamate 5-semialdehyde dehydratase (spontaneous)
   L-Glutamate 5-semialdehyde => H2O + H+ + 1-Pyrroline-5-carboxylate  (cytosol)
   Genes: none (spontaneous)

16. 1-pyrroline-5-carboxylate dehydrogenase, EC 1.2.1.88, 1.5.1.12
   NAD+ + 2 H2O + 1-Pyrroline-5-carboxylate => L-Glutamate + NADH + H+  (cytosol)
   Genes: ECO111_1203

17. glutamate 5-kinase, EC 2.7.2.11
   ATP + L-Glutamate => L-Glutamate 5-phosphate + ADP  (cytosol)
   Genes: ECO111_0304

18. glutamate-5-semialdehyde dehydrogenase, EC 1.2.1.41
   H+ + NADPH + L-Glutamate 5-phosphate => NADP+ + L-Glutamate 5-semialdehyde + Phosphate  (cytosol)
   Genes: ECO111_0305

19. 2 keto 4 methylthiobutyrate transamination, EC 2.6.1.5, 2.6.1.57
   L-Glutamate + 2-keto-4-methylthiobutyrate => 2-Oxoglutarate + L-Methionine  (cytosol)
   Genes: ECO111_4928

20. Succinylornithine transaminase, EC 2.6.1.81
   2-Oxoglutarate + N2-Succinyl-L-ornithine => L-Glutamate + N2-Succinyl-L-glutamate 5-semialdehyde  (cytosol)
   Genes: ECO111_2259

21. Succinylglutamic semialdehyde dehydrogenase, EC 1.2.1.71
   N2-Succinyl-L-glutamate 5-semialdehyde + NAD+ + H2O => N2-Succinyl-L-glutamate + NADH + 2 H+  (cytosol)
   Genes: ECO111_2257

22. Succinylglutamate desuccinylase, EC 3.5.1.96
   N2-Succinyl-L-glutamate + H2O => L-Glutamate + Succinate  (cytosol)
   Genes: ECO111_2255

23. pyrroline-5-carboxylate reductase, EC 1.5.1.2
   NADPH + 1-Pyrroline-5-carboxylate + 2 H+ => NADP+ + L-Proline  (cytosol)
   Genes: ECO111_0416

24. Proline dehydrogenase, EC 1.5.-.-, 1.5.99.8
   L-Proline + FAD => 1-Pyrroline-5-carboxylate + FADH2 + H+  (cytosol)
   Genes: ECO111_1203

25. gamma-hydroxybutyrate dehydrogenase (NADH), EC 1.1.1.61
   Succinic semialdehyde + NADH + H+ <=> NAD+ + gamma-hydroxybutyrate  (cytosol)
   Genes: ECO111_4702

26. succinate-semialdehyde dehydrogenase (NAD), EC 1.2.1.16, 1.2.1.24
   Succinic semialdehyde + NAD+ + H2O => NADH + 2 H+ + Succinate  (cytosol)
   Genes: ECO111_1921

27. succinate-semialdehyde dehydrogenase (NADP), EC 1.2.1.16, 1.2.1.79
   NADP+ + Succinic semialdehyde + H2O => NADPH + 2 H+ + Succinate  (cytosol)
   Genes: ECO111_3385 or ECO111_1921

28. spermidine synthase, EC 2.5.1.16
   S-Adenosylmethioninamine + Putrescine => Spermidine + 5-Methylthioadenosine + H+  (cytosol)
   Genes: ECO111_0122

29. methylthioadenosine nucleosidase, EC 3.2.2.16, 3.2.2.9
   H2O + 5-Methylthioadenosine => Adenine + 5-Methylthio-D-ribose  (cytosol)
   Genes: ECO111_0161

30. Glutathionylspermidine synthetase, EC 6.3.1.8, 6.3.1.9
   ATP + Reduced glutathione + Spermidine => Glutathionylspermidine + Phosphate + H+ + ADP  (cytosol)
   Genes: ECO111_3818

31. Glutathionylspermidine amidase, EC 3.5.1.-, 3.5.1.78
   Glutathionylspermidine + H2O => Reduced glutathione + Spermidine  (cytosol)
   Genes: ECO111_3818

32. Spermidine acetyltransferase, EC 2.3.1.57
   Spermidine + Acetyl-CoA => CoA + H+ + N1-Acetylspermidine  (cytosol)
   Genes: ECO111_2051

33. Spermidine acetyltransferase (N8), EC 2.3.1.57, 2.6.1.29
   Spermidine + Acetyl-CoA => N8-Acetylspermidine + H+ + CoA  (cytosol)
   Genes: ECO111_2051

34. Arginine succinyltransferase, EC 2.3.1.109
   Succinyl-CoA + L-Arginine => H+ + CoA + N2-Succinyl-L-arginine  (cytosol)
   Genes: ECO111_2258

35. Succinylarginine dihydrolase, EC 3.5.3.23
   2 H2O + 2 H+ + N2-Succinyl-L-arginine => 2 Ammonium + CO2 + N2-Succinyl-L-ornithine  (cytosol)
   Genes: ECO111_2256

36. Ornithine Decarboxylase, EC 4.1.1.17
   Ornithine + H+ => CO2 + Putrescine  (cytosol)
   Genes: ECO111_3716

37. adenosylmethionine decarboxylase, EC 4.1.1.50
   S-Adenosyl-L-methionine + H+ => S-Adenosylmethioninamine + CO2  (cytosol)
   Genes: ECO111_0121

38. aminopropylcadaverine synthase, EC 2.5.1, 2.5.1.16
   S-Adenosylmethioninamine + 1,5-Diaminopentane => 5-Methylthioadenosine + H+ + N-3-aminopropyl-1,5-diaminopentane  (cytosol)
   Genes: ECO111_0122

39. aminopeptidase (pro-gly)
   H2O + L-Prolinylglycine => L-Proline + Glycine  (cytosol)
   Genes: ECO111_5144 or ECO111_0299 or ECO111_3247 or ECO111_1000

40. arginine decarboxylase, EC 4.1.1.19
   L-Arginine + H+ => CO2 + Agmatine  (periplasm)
   Genes: ECO111_3686

41. carbamoyl-phosphate synthase (glutamine-hydrolysing), EC 6.3.5.5
   H2O + 2 ATP + Bicarbonate + L-Glutamine => Carbamoyl phosphate + L-Glutamate + Phosphate + 2 H+ + 2 ADP  (cytosol)
   Genes: ECO111_0032 and ECO111_0033

Genes: ECO111_3386, ECO111_1685, ECO111_1833, ECO111_4784, ECO111_3546, ECO111_4782, ECO111_2259, ECO111_4169, ECO111_0121, ECO111_3684, ECO111_4783, ECO111_5144, ECO111_0299, ECO111_3247, ECO111_1000, ECO111_0122, ECO111_4987, ECO111_3686, ECO111_4785, ECO111_3995, ECO111_2258, ECO111_0032, ECO111_0033, ECO111_0305, ECO111_4702, ECO111_0304, ECO111_3818, ECO111_0161, ECO111_5138, ECO111_3716, ECO111_1203, ECO111_0416, ECO111_3895, ECO111_2256, ECO111_2255, ECO111_2257, ECO111_2051, ECO111_1921, ECO111_3385, ECO111_4928